486.36 (emmamglass/PATHGENN): Terpenoid backbone biosynthesis
Organism: Neisseria lactamica
11 reactions and 10 genes.
The model file names no subsystems; reactions are grouped by the subsystem or pathway that their identifiers have in BiGG, VMH, KEGG or MetaCyc, so a group may be only a fragment of its pathway.
Gene identifiers with a prefix, such as nla:NLA_1320, appear to be sequence matches in KEGG and can belong to other species.

reaction | equation | compartment | EC | gene rule | PMID
rxn19646_c: 1-Deoxy-D-xylulose-5-phosphate isomeroreductase | 2-C-methyl-D-erythritol4-phosphate + NADP <-> 1-deoxy-D-xylulose5-phosphate + NADPH + H+ | cytosol | 1.1.1.267 | nla:NLA_1320 | -
rxn28646_c: 2-C-methyl-D-erythritol 2,4-cyclodiphosphate synthase | 2-C-methyl-D-erythritol2-4-cyclodiphosphate + CMP -> 2-phospho-4--cytidine5-diphospho-2-C-methyl-D-erythritol | cytosol | 4.6.1.12 | nmi:NMO_1333 | -
rxn27525_c: Cdp-Me Kinase | 4--cytidine5-diphospho-2-C-methyl-D-erythritol + ATP <-> ADP + H+ + 2-phospho-4--cytidine5-diphospho-2-C-methyl-D-erythritol | cytosol | 2.7.1.148 | ncz:NCTC10294_00920 | -
rxn32619_c: (E)-4-hydroxy-3-methylbut-2-en-1-yl-diphosphate:oxidized ferredoxin | 2 H+ + 2-C-methyl-D-erythritol2-4-cyclodiphosphate + 2 Reducedferredoxin <-> H2O + 1-Hydroxy-2-methyl-2-butenyl 4-diphosphate + 2 Oxidizedferredoxin | cytosol | 1.17.7.1 | nla:NLA_11450 | -
rxn26481_c: (E)-4-hydroxy-3-methylbut-2-en-1-yl diphosphate reductase | 1-Hydroxy-2-methyl-2-butenyl 4-diphosphate + NADH + H+ -> DMAPP + H2O + NAD | cytosol | 1.17.1.2 | sth:STH1670 or nla:NLA_17740 | -
rxn19936_c: Isopentenylpyrophosphate Isomerase | Isopentenyldiphosphate <-> DMAPP | cytosol | 5.3.3.2 | dcb:C3Y92_08365 | -
rxn38135_c: (2E,6E)-farnesyl diphosphate synthetase | Isopentenyldiphosphate + DMAPP -> PPi + H+ + Geranyldiphosphate | cytosol | 2.5.1.1 | nma:NMA2226 | -
rxn38104_c: (2E,6E)-farnesyl diphosphate synthase | Geranyldiphosphate + Isopentenyldiphosphate -> PPi + H+ + Farnesyldiphosphate | cytosol | 2.5.1.10 | nma:NMA2226 | -
rxn09037_c: (2E,6E)-Farnesyl-Diphosphate:Isopentenyl-Diphosphate Farnesyltranstransferase (Adding 5 Isopentenyl Units) | Farnesyldiphosphate + 5 Isopentenyldiphosphate -> 5 PPi + 5 H+ + Farnesylfarnesylgeraniol | cytosol | 2.5.1.90 | nla:NLA_3830 | -
rxn19956_c: (E)-4-hydroxy-3-methylbut-2-en-1-yl diphosphate reductase | NADPH + H+ + 1-Hydroxy-2-methyl-2-butenyl 4-diphosphate -> Isopentenyldiphosphate + H2O + NADP | cytosol | 1.17.1.2 | sth:STH1670 or nla:NLA_17740 | -
rxn32376_c: Di-Trans,Poly-Cis-Decaprenyl-Diphosphate:Isopentenyl-Diphosphate | trans,trans,cis-Geranylgeranyl diphosphate + 7 Isopentenyldiphosphate -> 7 PPi + 7 H+ + Bactoprenyl diphosphate | cytosol | 2.5.1.31 | ngo:NGO1797 | -

Genes: nla:NLA_1320, sth:STH1670, nla:NLA_17740, nla:NLA_3830, dcb:C3Y92_08365, nmi:NMO_1333, nma:NMA2226, ngo:NGO1797, nla:NLA_11450, ncz:NCTC10294_00920